Parageobacillus_toebii_MAG_03__testmultiplegenomes_RAST_fbamodel_SEED_model (TheMEMOLab/SalmonMicrobialGenomeAtlas_SMGA): Thiamine metabolism
Organism: Parageobacillus toebii
10 reactions and 9 genes.
The model file names no subsystems; reactions are grouped by the subsystem or pathway that their identifiers have in BiGG, VMH, KEGG or MetaCyc, so a group may be only a fragment of its pathway.

1. ATP thiamine diphosphotransferase, EC 2.7.6.2
   ATP + Thiamin => AMP + TPP + H+  (cytosol_0)
   Genes: Parageobacillus_toebii_MAG_03__testmultiplegenomes.RAST.CDS.2941

2. Thiamin hydrolase, EC 3.5.99.2
   H2O + Thiamin => H+ + Toxopyrimidine + 4-Methyl-5--2-hydroxyethyl-thiazole  (cytosol_0)
   Genes: Parageobacillus_toebii_MAG_03__testmultiplegenomes.RAST.CDS.858

3. ATP:4-amino-5-hydroxymethyl-2-methylpyrimidine 5-phosphotransferase, EC 2.7.1.49
   ATP + Toxopyrimidine => ADP + H+ + 4-Amino-5-phosphomethyl-2-methylpyrimidine  (cytosol_0)
   Genes: Parageobacillus_toebii_MAG_03__testmultiplegenomes.RAST.CDS.1049 or Parageobacillus_toebii_MAG_03__testmultiplegenomes.RAST.CDS.1049

4. ATP:4-amino-2-methyl-5-phosphomethylpyrimidine phosphotransferase, EC 2.7.4.7
   ATP + H+ + 4-Amino-5-phosphomethyl-2-methylpyrimidine => ADP + 4-Amino-2-methyl-5-diphosphomethylpyrimidine  (cytosol_0)
   Genes: Parageobacillus_toebii_MAG_03__testmultiplegenomes.RAST.CDS.1049

5. 2 methyl 4 amino 5 hydroxymethylpyrimidine diphosphate 4 methyl 5 2 phosphoethyl thiazole 2 methyl 4 aminopyridine 5 methenyltransferase, EC 2.5.1.3
   4-Methyl-5--2-phosphoethyl-thiazole + 4-Amino-2-methyl-5-diphosphomethylpyrimidine => PPi + Thiamine phosphate  (cytosol_0)
   Genes: Parageobacillus_toebii_MAG_03__testmultiplegenomes.RAST.CDS.1048 or Parageobacillus_toebii_MAG_03__testmultiplegenomes.RAST.CDS.854

6. thiamine phosphate diphosphorylase, EC 2.5.1.3
   2 H+ + 4-Amino-2-methyl-5-diphosphomethylpyrimidine + 2-(2-Carboxy-4-methylthiazol-5-yl)ethyl phosphate => CO2 + PPi + Thiamine phosphate  (cytosol_0)
   Genes: Parageobacillus_toebii_MAG_03__testmultiplegenomes.RAST.CDS.1048 or Parageobacillus_toebii_MAG_03__testmultiplegenomes.RAST.CDS.854

7. thiC gene name, EC 4.1.99.17
   S-Adenosyl-L-methionine + AIR <=> Formate + L-Methionine + H+ + CO + 4-Amino-5-phosphomethyl-2-methylpyrimidine + 5'-Deoxyadenosine  (cytosol_0)
   Genes: Parageobacillus_toebii_MAG_03__testmultiplegenomes.RAST.CDS.505

8. ATP:4-methyl-5-(2-hydroxyethyl)-thiazole 2-phosphotransferase, EC 2.7.1.50
   ATP + 4-Methyl-5--2-hydroxyethyl-thiazole => ADP + H+ + 4-Methyl-5--2-phosphoethyl-thiazole  (cytosol_0)
   Genes: Parageobacillus_toebii_MAG_03__testmultiplegenomes.RAST.CDS.1050

9. 1-Deoxy-D-xylulose-5-phosphate pyruvate-lyase (carboxylating), EC 2.2.1.7
   Pyruvate + H+ + Glyceraldehyde3-phosphate => CO2 + 1-deoxy-D-xylulose5-phosphate  (cytosol_0)
   Genes: Parageobacillus_toebii_MAG_03__testmultiplegenomes.RAST.CDS.1808

10. glycine oxidase, EC 1.4.3.19
   O2 + Glycine => H2O2 + Iminoglycine  (cytosol_0)
   Genes: Parageobacillus_toebii_MAG_03__testmultiplegenomes.RAST.CDS.853

Genes: Parageobacillus_toebii_MAG_03__testmultiplegenomes.RAST.CDS.1048, Parageobacillus_toebii_MAG_03__testmultiplegenomes.RAST.CDS.854, Parageobacillus_toebii_MAG_03__testmultiplegenomes.RAST.CDS.1049, Parageobacillus_toebii_MAG_03__testmultiplegenomes.RAST.CDS.2941, Parageobacillus_toebii_MAG_03__testmultiplegenomes.RAST.CDS.858, Parageobacillus_toebii_MAG_03__testmultiplegenomes.RAST.CDS.1808, Parageobacillus_toebii_MAG_03__testmultiplegenomes.RAST.CDS.1050, Parageobacillus_toebii_MAG_03__testmultiplegenomes.RAST.CDS.853, Parageobacillus_toebii_MAG_03__testmultiplegenomes.RAST.CDS.505